One subsystem of iRC1080-Chapman3 (JamesOrr270/computational_approaches_to_biology), a genome-scale metabolic model of an organism or community that the file does not name: 51 reactions and 31 genes.

1. 1-deoxy-D-xylulose-5-phosphate synthase, EC 2.2.1.7
   D-glyceraldehyde 3-phosphate + H+ + Pyruvate -> CO2 + 1-Deoxy-D-xylulose 5-phosphate  (chloroplast)
   Genes: CRv4_Au5.s7.g14558.t1

2. 1-deoxy-D-xylulose-5-phosphate reductoisomerase, EC 1.1.1.267
   1-Deoxy-D-xylulose 5-phosphate + H+ + Nicotinamide adenine dinucleotide phosphate - reduced <-> 2-C-Methyl-D-erythritol 4-phosphate + Nicotinamide adenine dinucleotide phosphate  (chloroplast)
   Genes: CRv4_Au5.s12.g3984.t1

3. 2-C-methyl-D-erythritol 4-phosphate cytidylyltransferase, EC 2.7.7.60
   2-C-Methyl-D-erythritol 4-phosphate + CTP <-> 4-(Cytidine 5'-diphospho)-2-C-methyl-D-erythritol + Diphosphate  (chloroplast)
   Genes: CRv4_Au5.s1.g2318.t1

4. 4-(cytidine 5'-diphospho)-2-C-methyl-D-erythritol kinase, EC 2.7.1.148
   4-(Cytidine 5'-diphospho)-2-C-methyl-D-erythritol + ATP -> ADP + H+ + 2-Phospho-4-(cytidine 5'-diphospho)-2-C-methyl-D-erythritol  (chloroplast)
   Genes: CRv4_Au5.s2.g9701.t1

5. 2-C-methyl-D-erythritol 2,4-cyclodiphosphate synthase, EC 4.6.1.12
   2-Phospho-4-(cytidine 5'-diphospho)-2-C-methyl-D-erythritol <-> 2-C-Methyl-D-erythritol 2,4-cyclodiphosphate + CMP  (chloroplast)
   Genes: CRv4_Au5.s12.g3144.t1

6. 4-hydroxy-3-methylbut-2-en-1-yl diphosphate synthase, EC 1.17.4.3
   2-C-Methyl-D-erythritol 2,4-cyclodiphosphate + Protein dithiol <-> H+ + 1-Hydroxy-2-methyl-2-butenyl 4-diphosphate + H2O + Protein disulfide  (chloroplast)
   Genes: CRv4_Au5.s12.g2885.t1

7. isopentenyl-diphosphate synthase, EC 1.17.1.2
   H+ + 1-Hydroxy-2-methyl-2-butenyl 4-diphosphate + Nicotinamide adenine dinucleotide phosphate - reduced -> H2O + Isopentenyl diphosphate + Nicotinamide adenine dinucleotide phosphate  (chloroplast)
   Genes: CRv4_Au5.s8.g14922.t1

8. farnesyl pyrophosphate synthase, chloroplast, EC 2.5.1.10
   Geranyl diphosphate + Isopentenyl diphosphate -> trans,trans-Farnesyl diphosphate + H+ + Diphosphate  (chloroplast)
   Genes: CRv4_Au5.s3.g11293.t1

9. geranylgeranyl diphosphate synthase
   trans,trans-Farnesyl diphosphate + Isopentenyl diphosphate -> Geranylgeranyl diphosphate + H+ + Diphosphate  (chloroplast)
   Genes: CRv4_Au5.s12.g2763.t1

10. geranylgeranyl diphosphate reductase, EC 1.3.1.83
   Geranylgeranyl diphosphate + 3 H+ + 3 Nicotinamide adenine dinucleotide phosphate - reduced <-> 3 Nicotinamide adenine dinucleotide phosphate + Phytyl diphosphate  (chloroplast)
   Genes: CRv4_Au5.s1.g1986.t1

11. homogentisate phytyltransferase, EC 2.5.1.115
   Homogentisate + Phytyl diphosphate -> CO2 + 2-Methyl-6-phytylquinol + Diphosphate  (chloroplast)

12. 2-methyl-6-phytylquinol methyltransferase, EC 2.1.1.295
   S-Adenosyl-L-methionine + 2-Methyl-6-phytylquinol <-> S-Adenosyl-L-homocysteine + 2,3-Dimethyl-5-phytylquinol + H+  (chloroplast)
   Genes: CRv4_Au5.s14.g5567.t1

13. tocopherol cyclase (gamma), EC 5.5.1.24
   2,3-Dimethyl-5-phytylquinol -> gamma-Tocopherol  (chloroplast)
   Genes: CRv4_Au5.s1.g1248.t1

14. gamma-tocopherol methyltransferase, EC 2.1.1.95
   S-Adenosyl-L-methionine + gamma-Tocopherol -> S-Adenosyl-L-homocysteine + alpha-Tocopherol + H+  (chloroplast)
   Genes: CRv4_Au5.s9.g15342.t1

15. tocopherol cyclase (delta), EC 5.5.1.24
   2-Methyl-6-phytylquinol -> delta-Tocopherol  (chloroplast)
   Genes: CRv4_Au5.s1.g1248.t1

16. delta-tocopherol methyltransferase, EC 2.1.1.95
   S-Adenosyl-L-methionine + delta-Tocopherol -> S-Adenosyl-L-homocysteine + beta-Tocopherol + H+  (chloroplast)
   Genes: CRv4_Au5.s9.g15342.t1

17. beta-tocopherol methyltransferase
   S-Adenosyl-L-methionine + beta-Tocopherol -> S-Adenosyl-L-homocysteine + alpha-Tocopherol + H+  (chloroplast)

18. geranyl pyrophosphate synthase, chloroplast, EC 2.5.1.1
   Dimethylallyl diphosphate + Isopentenyl diphosphate -> Geranyl diphosphate + H+ + Diphosphate  (chloroplast)
   Genes: CRv4_Au5.s12.g2763.t1

19. isopentenyl-diphosphate Delta-isomerase, chloroplast, EC 5.3.3.2
   Isopentenyl diphosphate -> Dimethylallyl diphosphate  (chloroplast)
   Genes: CRv4_Au5.s44.g11901.t1

20. dimethylallyl-diphosphate synthase, EC 1.17.1.2
   H+ + 1-Hydroxy-2-methyl-2-butenyl 4-diphosphate + Nicotinamide adenine dinucleotide phosphate - reduced -> Dimethylallyl diphosphate + H2O + Nicotinamide adenine dinucleotide phosphate  (chloroplast)
   Genes: CRv4_Au5.s8.g14922.t1

21. isopentenyl-diphosphate Delta-isomerase
   Isopentenyl diphosphate -> Dimethylallyl diphosphate  (cytosol)
   Genes: CRv4_Au5.s8.g15097.t1 or CRv4_Au5.s44.g11901.t1

22. geranyl pyrophosphate synthase
   Dimethylallyl diphosphate + Isopentenyl diphosphate -> Geranyl diphosphate + Diphosphate  (cytosol)
   Genes: CRv4_Au5.s12.g2763.t1

23. farnesyl pyrophosphate synthase
   Geranyl diphosphate + Isopentenyl diphosphate -> trans,trans-Farnesyl diphosphate + Diphosphate  (cytosol)
   Genes: CRv4_Au5.s3.g11293.t1

24. presqualene-diphosphate synthase, EC 2.5.1.103, 2.5.1.21, 2.5.1.96
   2 trans,trans-Farnesyl diphosphate -> Diphosphate + Presqualene diphosphate  (cytosol)
   Genes: CRv4_Au5.s3.g10656.t1

25. squalene synthase, EC 1.3.1.96, 2.5.1.21
   H+ + Nicotinamide adenine dinucleotide phosphate - reduced + Presqualene diphosphate -> Nicotinamide adenine dinucleotide phosphate + Diphosphate + Squalene  (cytosol)
   Genes: CRv4_Au5.s3.g10656.t1

26. squalene monooxygenase, EC 1.14.13.132, 1.14.14.17, 1.14.99.7
   H+ + Nicotinamide adenine dinucleotide phosphate - reduced + O2 + Squalene <-> H2O + Nicotinamide adenine dinucleotide phosphate + (S)-Squalene-2,3-epoxide  (cytosol)
   Genes: CRv4_Au5.s15.g5960.t1

27. cycloartenol synthase, EC 5.4.99.8
   (S)-Squalene-2,3-epoxide <-> Cycloartenol  (cytosol)
   Genes: CRv4_Au5.s1.g1194.t1

28. cycloartenol 24-C-methyltransferase, EC 2.1.1.142, 2.1.1.41
   S-Adenosyl-L-methionine + Cycloartenol <-> S-Adenosyl-L-homocysteine + H+ + 24-Methylenecycloartanol  (cytosol)
   Genes: CRv4_Au5.s12.g3146.t1

29. cycloeucalenol synthase
   2 H+ + 24-Methylenecycloartanol + Nicotinamide adenine dinucleotide phosphate - reduced + 2 O2 <-> Cycloeucalenol + Formate + 2 H2O + Nicotinamide adenine dinucleotide phosphate  (cytosol)

30. cycloeucalenol cycloisomerase, EC 5.5.1.9
   Cycloeucalenol <-> Obtusifoliol  (cytosol)
   Genes: CRv4_Au5.s16.g6208.t1

31. obtusifoliol,NADPH:oxygen oxidoreductase (14-methyl cleaving), EC 1.14.13.70
   2 H+ + 3 Nicotinamide adenine dinucleotide phosphate - reduced + 3 O2 + Obtusifoliol -> Formate + 4 H2O + 4alpha-Methyl-5alpha-ergosta-8,14,24(28)-trien-3beta-ol + 3 Nicotinamide adenine dinucleotide phosphate  (cytosol)
   Genes: CRv4_Au5.s2.g8646.t1

32. 4alpha-methylzymosterol demethylase
   4alpha-Methylzymosterol + 2 H+ + Nicotinamide adenine dinucleotide phosphate - reduced + 2 O2 <-> Formate + 2 H2O + Nicotinamide adenine dinucleotide phosphate + Zymosterol  (cytosol)

33. lanosterol,NADPH:oxygen oxidoreductase (14-methyl cleaving)
   2 H+ + Lanosterol + 3 Nicotinamide adenine dinucleotide phosphate - reduced + 3 O2 <-> 4,4-Dimethyl-5alpha-cholesta-8,14,24-trien-3beta-ol + Formate + 4 H2O + 3 Nicotinamide adenine dinucleotide phosphate  (cytosol)
   Genes: CRv4_Au5.s2.g8646.t1

34. 4,4-dimethyl-5alpha-cholesta-8,24-dien-3beta-ol:NADP+ D14-oxidoreductase
   4,4-Dimethyl-5alpha-cholesta-8,14,24-trien-3beta-ol + H+ + Nicotinamide adenine dinucleotide phosphate - reduced <-> 4,4-dimethyl-5alpha-cholesta-8,24-dien-3beta-ol + Nicotinamide adenine dinucleotide phosphate  (cytosol)
   Genes: CRv4_Au5.s2.g8341.t1

35. 4,4-dimethyl-5alpha-cholesta-8,24-dien-3beta-ol monooxygenase
   4,4-dimethyl-5alpha-cholesta-8,24-dien-3beta-ol + 2 H+ + 3 Nicotinamide adenine dinucleotide phosphate - reduced + 3 O2 <-> 4alpha-Methylzymosterol-4-carboxylate + 4 H2O + 3 Nicotinamide adenine dinucleotide phosphate  (cytosol)
   Genes: CRv4_Au5.s2.g8869.t1

36. 4alpha-methylzymosterol-4-carboxylate 3-dehydrogenase (decarboxylating)
   4alpha-Methylzymosterol-4-carboxylate + Nicotinamide adenine dinucleotide phosphate -> 3-Keto-4-methylzymosterol + CO2 + Nicotinamide adenine dinucleotide phosphate - reduced  (cytosol)
   Genes: CRv4_Au5.s12.g3440.t1

37. 4alpha-methylzymosterol reductase
   3-Keto-4-methylzymosterol + 2 H2O + Nicotinamide adenine dinucleotide phosphate <-> 4alpha-Methylzymosterol + H+ + Nicotinamide adenine dinucleotide phosphate - reduced + O2  (cytosol)

38. delta8,24-cholestadien-3beta-ol delta7-delta8-isomerase, EC 5.3.3.5
   Zymosterol -> 5alpha-Cholesta-7,24-dien-3beta-ol  (cytosol)
   Genes: CRv4_Au5.s12.g4221.t1 or CRv4_Au5.s12.g4222.t1

39. 5alpha-cholesta-7,24-dien-3beta-ol D24-reductase, EC 1.3.1.72
   5alpha-Cholesta-7,24-dien-3beta-ol + H+ + Nicotinamide adenine dinucleotide phosphate - reduced -> Lathosterol + Nicotinamide adenine dinucleotide phosphate  (cytosol)

40. lathosterol, NADPH:oxygen 5-oxidoreductase, EC 1.14.21.6
   H+ + Lathosterol + Nicotinamide adenine dinucleotide phosphate - reduced + O2 -> Cholesta-5,7-dien-3beta-ol + 2 H2O + Nicotinamide adenine dinucleotide phosphate  (cytosol)
   Genes: CRv4_Au5.s16.g6338.t1

41. vitamin D3 synthesis (non-enzymatic, UV-light requiring)
   Cholesta-5,7-dien-3beta-ol + photon (281 to 306 nm, UVB) -> Vitamin D3  (cytosol)

42. calcidiol synthase
   Reduced ferredoxin + O2 + Vitamin D3 <-> 25-Hydroxyvitamin D3 + Oxidized ferredoxin + H2O  (cytosol)
   Genes: CRv4_Au5.s1.g1092.t1 or CRv4_Au5.s12.g2838.t1 or CRv4_Au5.s6.g13230.t1

43. calcidiol 1-monooxygenase, EC 1.14.13.13
   25-Hydroxyvitamin D3 + H+ + Nicotinamide adenine dinucleotide phosphate - reduced + O2 <-> Calcitriol + H2O + Nicotinamide adenine dinucleotide phosphate  (cytosol)
   Genes: CRv4_Au5.s16.g6244.t1

44. 7-dehydrodesmosterol desaturase
   5alpha-Cholesta-7,24-dien-3beta-ol + Flavin adenine dinucleotide oxidized <-> 7-Dehydrodesmosterol + Flavin adenine dinucleotide reduced  (cytosol)

45. 7-dehydroesmosterol reductase, EC 1.3.1.72
   7-Dehydrodesmosterol + H+ + Nicotinamide adenine dinucleotide phosphate - reduced -> Cholesta-5,7-dien-3beta-ol + Nicotinamide adenine dinucleotide phosphate  (cytosol)

46. desmosterol desaturase
   7-Dehydrodesmosterol + Flavin adenine dinucleotide reduced <-> Desmosterol + Flavin adenine dinucleotide oxidized  (cytosol)

47. desmosterol reductase, EC 1.3.1.72
   Desmosterol + H+ + Nicotinamide adenine dinucleotide phosphate - reduced -> Cholesterol + Nicotinamide adenine dinucleotide phosphate  (cytosol)

48. zymosterol reductase, EC 1.3.1.72
   H+ + Nicotinamide adenine dinucleotide phosphate - reduced + Zymosterol -> Nicotinamide adenine dinucleotide phosphate + Zymostenol  (cytosol)

49. 5alpha-cholest-7-en-3beta-ol delta7-delta8-isomerase, EC 5.3.3.5
   Zymostenol -> Lathosterol  (cytosol)
   Genes: CRv4_Au5.s12.g4221.t1 or CRv4_Au5.s12.g4222.t1

50. 4alpha-methyl-5alpha-ergosta-8,14,24(28)-trien-3beta-ol reductase, EC 1.3.1.70
   H+ + 4alpha-Methyl-5alpha-ergosta-8,14,24(28)-trien-3beta-ol + Nicotinamide adenine dinucleotide phosphate - reduced <-> 4alpha-Methylfecosterol + Nicotinamide adenine dinucleotide phosphate  (cytosol)
   Genes: CRv4_Au5.s2.g8341.t1

51. lanosterol synthase
   (S)-Squalene-2,3-epoxide <-> Lanosterol  (cytosol)

Subsystem: Biosynthesis of steroids